One subsystem of 1316414.3 (emmamglass/PATHGENN), a genome-scale metabolic model of Enterococcus sp. HSIEG1: 14 reactions and 25 genes.
The model file names no subsystems; reactions are grouped by the subsystem or pathway that their identifiers have in BiGG, VMH, KEGG or MetaCyc, so a group may be only a fragment of its pathway.
The model names genes by KEGG entries, such as oar:OA238_c11260. These are probably homologs, not this organism's own genes.

- Pretyrosine + H+ → L-Phenylalanine + H2O + CO2 in the cytosol. L-Arogenate hydro-lyase (decarboxylating) (EC 4.2.1.51, 4.2.1.91), encoded by oar:OA238_c11260 or pfac:PFJ30894_02033 or fcn:FN3523_0175 or fva:FV113G1_16900 or paed:G5B38_01345 or dho:Dia5BBH33_14200 or psee:FRP1_12395 or ecas:ECBG_00969.
- Shikimate + NADP ⇌ NADPH + H+ + 3-Dehydroshikimate in the cytosol. Shikimate 5-Dehydrogenase (EC 1.1.1.25, 1.1.1.282), encoded by fpla:A4U99_01790 or ecas:ECBG_00976 or cap:CLDAP_13020 or ptp:RCA23_c30470.
- 5-Dehydroquinate ⇌ 3-Dehydroshikimate + H2O in the cytosol. 3-DEHYDROQUINATE-DEHYDRATASE-RXN (EC 4.2.1.10), encoded by ecas:ECBG_02924.
- ATP + Shikimate ⇌ 3-phosphoshikimate + ADP + H+ in the cytosol. ATP:shikimate 3-phosphotransferase (EC 2.7.1.71), encoded by ecas:ECBG_00970 or micg:GJV80_18010.
- Phosphoenolpyruvate + 3-phosphoshikimate → Phosphate + 5-O--1-Carboxyvinyl-3-phosphoshikimate in the cytosol. 3-Phosphoshikimate 1-Carboxyvinyltransferase (EC 2.5.1.19), encoded by emg:BBD33_02220 or ecas:ECBG_00971.
- 5-O--1-Carboxyvinyl-3-phosphoshikimate → Phosphate + Chorismate in the cytosol. Chorismate Synthase (EC 4.2.3.5), encoded by ega:AL523_13610 or ecas:ECBG_00973.
- Chorismate + L-Glutamine → Anthranilate + Pyruvate + L-Glutamate + H+ in the cytosol. ANS (EC 4.1.3.27), encoded by sen:SACE_5354.
- Anthranilate + PRPP → N-5-phosphoribosyl-anthranilate + PPi + H+ in the cytosol. ANPRT (EC 2.4.2.18), encoded by daa:AKL17_1428.
- NH3 + Chorismate → H2O + Pyruvate + H+ + Anthranilate in the cytosol. Chorismate Pyruvate-Lyase (Amino-Accepting; Anthranilate-Forming) (EC 4.1.3.27), encoded by sen:SACE_5354.
- Chorismate → Prephenate in the cytosol. Chorismate pyruvatemutase (EC 5.4.99.5), no gene assigned.
- Prephenate + H+ → Phenylpyruvate + H2O + CO2 in the cytosol. Prephenate Dehydratase (EC 4.2.1.51, 4.2.1.91), encoded by oar:OA238_c11260 or pfac:PFJ30894_02033 or fcn:FN3523_0175 or fva:FV113G1_16900 or paed:G5B38_01345 or dho:Dia5BBH33_14200 or psee:FRP1_12395 or ecas:ECBG_00969.
- Oxaloacetate + Pretyrosine ⇌ L-Aspartate + Prephenate in the cytosol. L-arogenate:2-oxoglutarate aminotransferase (EC 2.6.1.57, 2.6.1.78), encoded by mdv:C5Q96_00430.
- H2O + Phosphoenolpyruvate + D-Erythrose4-phosphate → Phosphate + DAHP in the cytosol. Dahpsyn-Rxn.N (EC 2.5.1.54, 4.1.2.15), encoded by ecas:ECBG_00975.
- DAHP → 5-Dehydroquinate + Phosphate in the cytosol. 3-Dehydroquinate-Synthase-Rxn.D (EC 4.2.3.4), encoded by bths:CNY62_09855 or ecas:ECBG_00974.

Genes: bths:CNY62_09855, ecas:ECBG_00974, oar:OA238_c11260, pfac:PFJ30894_02033, fcn:FN3523_0175, fva:FV113G1_16900, paed:G5B38_01345, dho:Dia5BBH33_14200, psee:FRP1_12395, ecas:ECBG_00969, sen:SACE_5354, ecas:ECBG_02924, fpla:A4U99_01790, ecas:ECBG_00976, cap:CLDAP_13020, ptp:RCA23_c30470, ecas:ECBG_00970, micg:GJV80_18010, daa:AKL17_1428, ega:AL523_13610, ecas:ECBG_00973, mdv:C5Q96_00430, ecas:ECBG_00975, emg:BBD33_02220, ecas:ECBG_00971

Subsystem: Phenylalanine, tyrosine and tryptophan biosynthesis